Folate transport and metabolism - Fusobacterium vincentii 3_1_27
KEGG pathway fnt04981
Organism: Fusobacterium vincentii 3_1_27 (Prokaryotes > Bacteria > Fusobacteriota > Fusobacterium)
The steps and any description are KEGG's general ones. This genome's genes are matched to them by orthology.
Only part of this genome's gene assignments is listed here.
Class: Organismal Systems > Digestive system

## Genes
  HMPREF0405_01514: hypothetical protein [K00287; EC 1.5.1.3]
  HMPREF0405_01436: hypothetical protein [K00548; EC 2.1.1.13]
  HMPREF0405_01513: thymidylate synthase [K00560; EC 2.1.1.45]
  HMPREF0405_00868: 5-formyltetrahydrofolate cyclo-ligase [K01934; EC 6.3.3.2]
